Pathway: Steroid degradation - Staphylococcus aureus M1 (MRSA)
KEGG pathway saum00984
Organism: Staphylococcus aureus M1 (MRSA) (Prokaryotes > Bacteria > Bacilli > Staphylococcus)
Genes are placed on KEGG's reference pathway by orthology. The organism may not use every step.
Class: Metabolism > Xenobiotics biodegradation and metabolism

[Reactions]
3-[(3aS,4S,5R,7aS)-5-Hydroxy-7a-methyl-1-oxooctahydro-1H-inden-4-yl]-3-oxopropanoyl-CoA => Acetyl-CoA + (3aS,4S,5R,7aS)-5-Hydroxy-7a-methyl-1-oxooctahydro-1H-indene-4-carboxyl-CoA. 3-[(3aS,4S,5R,7aS)-5-Hydroxy-7a-methyl-1-oxooctahydro-1H-inden-4-yl]-3-oxopropanoyl-CoA + CoA <=> (3aS,4S,5R,7aS)-5-Hydroxy-7a-methyl-1-oxooctahydro-1H-indene-4-carboxyl-CoA + Acetyl-CoA (R13479, EC 2.3.1.16). Catalysed by acetyl-CoA acyltransferase: BN843_2290.
9-Carboxy-6-methyl-3,7-dioxononanoyl-CoA => Acetyl-CoA + 7-Carboxy-4-methyl-5-oxoheptanoyl-CoA. 9-Carboxy-6-methyl-3,7-dioxononanoyl-CoA + CoA <=> 7-Carboxy-4-methyl-5-oxoheptanoyl-CoA + Acetyl-CoA (R13483, EC 2.3.1.16). Catalysed by acetyl-CoA acyltransferase: BN843_2290.
3,24-Dioxocholest-4-en-26-oyl-CoA => Propanoyl-CoA + 3-Oxochol-4-en-24-oyl-CoA. 3,24-Dioxocholest-4-en-26-oyl-CoA + CoA <=> 3-Oxochol-4-en-24-oyl-CoA + Propanoyl-CoA (R13467, EC 2.3.1.16). Catalysed by acetyl-CoA acyltransferase: BN843_2290.
3,22-Dioxochol-4-en-24-oyl-CoA => Acetyl-CoA + 3-Oxopregnene-20-carboxyl-CoA. 3,22-Dioxochol-4-en-24-oyl-CoA + CoA <=> 3-Oxopregnene-20-carboxyl-CoA + Acetyl-CoA (R13471, EC 2.3.1.16). Catalysed by acetyl-CoA acyltransferase: BN843_2290.
